iECB_1328 (pascalaldo/bigg_models_data): Pentose phosphate pathway
Organism: an organism or community that the file does not name
13 reactions and 15 genes.
The model file names no subsystems; reactions are grouped by the subsystem or pathway that their identifiers have in BiGG, VMH, KEGG or MetaCyc, so a group may be only a fragment of its pathway.

1. glucose 6-phosphate dehydrogenase, EC 1.1.1.363, 1.1.1.49
   D-Glucose 6-phosphate + NADP+ ⇌ 6-phospho-D-glucono-1,5-lactone + H+ + NADPH  (cytosol)
   Genes: ECB_01823

2. 6-phosphogluconolactonase, EC 3.1.1.31
   6-phospho-D-glucono-1,5-lactone + H2O → 6-Phospho-D-gluconate + H+  (cytosol)
   Genes: ECB_00720

3. 6-phosphogluconate dehydratase, EC 4.2.1.12
   6-Phospho-D-gluconate → 2-Dehydro-3-deoxy-D-gluconate 6-phosphate + H2O  (cytosol)
   Genes: ECB_01822

4. 2-dehydro-3-deoxy-phosphogluconate aldolase, EC 4.1.2.14, 4.1.2.55
   2-Dehydro-3-deoxy-D-gluconate 6-phosphate → Glyceraldehyde 3-phosphate + Pyruvate  (cytosol)
   Genes: ECB_01821

5. transaldolase, EC 2.2.1.2
   Glyceraldehyde 3-phosphate + Sedoheptulose 7-phosphate ⇌ D-Erythrose 4-phosphate + D-Fructose 6-phosphate  (cytosol)
   Genes: ECB_02355 or ECB_00008

6. Sedoheptulose 1,7-bisphosphate D-glyceraldehyde-3-phosphate-lyase, EC 4.1.2, 4.1.2.13
   Sedoheptulose 1,7-bisphosphate ⇌ Dihydroxyacetone phosphate + D-Erythrose 4-phosphate  (cytosol)
   Genes: ECB_02756

7. transketolase, EC 2.2.1.1
   D-Erythrose 4-phosphate + D-Xylulose 5-phosphate ⇌ D-Fructose 6-phosphate + Glyceraldehyde 3-phosphate  (cytosol)
   Genes: ECB_02356

8. transketolase, EC 2.2.1.1
   alpha-D-Ribose 5-phosphate + D-Xylulose 5-phosphate ⇌ Glyceraldehyde 3-phosphate + Sedoheptulose 7-phosphate  (cytosol)
   Genes: ECB_02356

9. phosphofructokinase (s7p), EC 2.7.1, 2.7.1.11
   ATP + Sedoheptulose 7-phosphate → ADP + H+ + Sedoheptulose 1,7-bisphosphate  (cytosol)
   Genes: ECB_03801

10. phosphogluconate dehydrogenase, EC 1.1.1.351, 1.1.1.44
   6-Phospho-D-gluconate + NADP+ → CO2 + NADPH + D-Ribulose 5-phosphate  (cytosol)
   Genes: ECB_01931

11. ribulose 5-phosphate 3-epimerase, EC 5.1.3.1
   D-Ribulose 5-phosphate ⇌ D-Xylulose 5-phosphate  (cytosol)
   Genes: ECB_04166 or ECB_03238

12. ribose-5-phosphate isomerase, EC 5.3.1.6
   alpha-D-Ribose 5-phosphate ⇌ D-Ribulose 5-phosphate  (cytosol)
   Genes: ECB_02745 or ECB_03962

13. D-ribulokinase (D-ribulose)
   ATP + D-Ribulose → ADP + H+ + D-Ribulose 5-phosphate  (cytosol)
   Genes: ECB_02649